v1 (niazchebuet/mazie_CH), a genome-scale metabolic model of Zea mays: subsystems with one or two reactions (part 2 of 3)
The model file names no subsystems; reactions are grouped by the subsystem or pathway that their identifiers have in BiGG, VMH, KEGG or MetaCyc, so a group may be only a fragment of its pathway.

polymethylated kaempferol biosynthesis
1. S-Adenosyl-L-methionine kaempferol 3-O-methyltransferase|S-Adenosyl-L-methionine 3,5,7,4'-tetrahydroxyfavone 3-O-methyltransferase
   S-Adenosyl-L-Methionine + Kaempferol → Adenosyl-Homo-Cys + 3-Methoxyapigenin  ( Bundle sheath cytosol)
   Genes: AC196475.3_FG004
2. S-Adenosyl-L-methionine kaempferol 3-O-methyltransferase|S-Adenosyl-L-methionine 3,5,7,4'-tetrahydroxyfavone 3-O-methyltransferase
   S-Adenosyl-L-Methionine + Kaempferol → Adenosyl-Homo-Cys + 3-Methoxyapigenin  ( Mesophyll cytosol)
   Genes: AC196475.3_FG004

rubber biosynthesis
1. Farnesyl diphosphate Isopentenyl diphosphate farnesyl cistransferase
   Delta3-Isopentenyl-Pp + Farnesyl-Pp ⇌ Diphosphate + Geranylgeranyl Diphosphate  ( Bundle sheath plastid)
   Genes: LOC100284572 or LOC100191875 or LOC100284572 or LOC100285808 or LOC100284572 or LOC100274057 or LOC100191875 or LOC100285808 or LOC100191875 or LOC100274057 or LOC100285808 or LOC100274057
2. Farnesyl diphosphate Isopentenyl diphosphate farnesyl cistransferase
   Delta3-Isopentenyl-Pp + Farnesyl-Pp ⇌ Diphosphate + Geranylgeranyl Diphosphate  ( Mesophyll plastid)
   Genes: LOC100284572 or LOC100191875 or LOC100284572 or LOC100285808 or LOC100284572 or LOC100274057 or LOC100191875 or LOC100285808 or LOC100191875 or LOC100274057 or LOC100285808 or LOC100274057

acetyl-CoA fermentation to butanoate II
1. (S)-3-Hydroxybutanoyl-CoA NADP+ oxidoreductase
   NADP + (R)-3-Hydroxybutanoyl-CoA → H+ + NADPH + Acetoacetyl-CoA  ( Bundle sheath cytosol)
   Genes: LOC100191282 or LOC103638302 or gl8 or LOC103638302 or LOC103653730 or LOC103638302 or LOC103634953 or gl8 or LOC103653730 or gl8 or LOC103634953 or LOC103653730 or LOC103634953
2. (S)-3-Hydroxybutanoyl-CoA NADP+ oxidoreductase
   NADP + (R)-3-Hydroxybutanoyl-CoA → H+ + NADPH + Acetoacetyl-CoA  ( Mesophyll cytosol)
   Genes: LOC100191282 or LOC103638302 or gl8 or LOC103638302 or LOC103653730 or LOC103638302 or LOC103634953 or gl8 or LOC103653730 or gl8 or LOC103634953 or LOC103653730 or LOC103634953

anaerobic aromatic compound degradation (Thauera aromatica)
1. rxn03872
   H2O + 6-Oxo-2-Hydroxycyclohexane-1-Carboxyl-CoA → 3-Hydroxypimeloyl-CoA  ( Bundle sheath plastid)
   Genes: LOC100283590 or LOC100191192 or LOC100283590 or LOC100273486 or LOC100191192 or LOC100273486
2. rxn03872
   H2O + 6-Oxo-2-Hydroxycyclohexane-1-Carboxyl-CoA → 3-Hydroxypimeloyl-CoA  ( Mesophyll plastid)
   Genes: LOC100283590 or LOC100191192 or LOC100283590 or LOC100273486 or LOC100191192 or LOC100273486

L-leucine degradation III
1. 3-Methylbutanol NAD(P) oxidoreductase
   NADH + H+ + 3-Methylbutanal → NAD + 3-Methylbutanol  ( Mesophyll plastid)
   Genes: LOC100194367 or LOC100284821 or LOC100194367 or GRMZM2G344911 or LOC100194367 or GRMZM2G445384 or LOC100194367 or LOC100284583 or LOC100194367 or GRMZM2G316789 or LOC100194367 or LOC103653744 or LOC100194367 or LOC100281855 or LOC100194367 or LOC103655008 or LOC100194367 or LOC103650303 or LOC100194367 or LOC100273624 or LOC100194367 or GRMZM2G358051 or LOC100194367 or LOC100383092 or LOC100194367 or GRMZM2G118183 or LOC100194367 or GRMZM2G416110 or LOC100194367 or LOC100273168 or LOC100194367 or LOC103504713 or LOC100194367 or GRMZM2G059361 or LOC100194367 or LOC100272980 or LOC100194367 or LOC100272980 or LOC100194367 or LOC100272665 or LOC100194367 or LOC103639250 or LOC100194367 or LOC100282854 or LOC100194367 or LOC100384630 or LOC100194367 or LOC100381485 or LOC100194367 or LOC103633384 or LOC100194367 or LOC100216664 or LOC100194367 or LOC100280106 or LOC100194367 or LOC103629782 or LOC100194367 or LOC100273876 or LOC100194367 or LOC100282128 or LOC100194367 or LOC100284029 or LOC100194367 or LOC100274506 or LOC100194367 or LOC100277072 or LOC100194367 or gl8 or LOC100194367 or LOC542459 or LOC100194367 or LOC542364 or LOC100194367 or LOC100382854 or LOC100194367 or LOC103653730 or LOC100194367 or LOC100272578 or LOC100194367 or GRMZM2G005107 or LOC100194367 or LOC100191925 or LOC100194367 or LOC100286255 or LOC100194367 or LOC103646607 or LOC100194367 or LOC103646611 or LOC100194367 or LOC100282413 or LOC100194367 or LOC103648195 or LOC100194367 or LOC103648197 or LOC100194367 or LOC100273217 or LOC100194367 or LOC100193894 or LOC100194367 or LOC100282692 or LOC100194367 or ts2 or LOC100194367 or LOC100192507 or LOC100194367 or LOC100272357 or LOC100194367 or LOC100383565 or LOC100194367 or LOC100286139 or LOC100194367 or LOC542363 or LOC100194367 or LOC103644286 or LOC100284821 or GRMZM2G344911 or LOC100284821 or GRMZM2G445384 or LOC100284821 or LOC100284583 or LOC100284821 or GRMZM2G316789 or LOC100284821 or LOC103653744 or LOC100284821 or LOC100281855 or LOC100284821 or LOC103655008 or LOC100284821 or LOC103650303 or LOC100284821 or LOC100273624 or LOC100284821 or GRMZM2G358051 or LOC100284821 or LOC100383092 or LOC100284821 or GRMZM2G118183 or LOC100284821 or GRMZM2G416110 or LOC100284821 or LOC100273168 or LOC100284821 or LOC103504713 or LOC100284821 or GRMZM2G059361 or LOC100284821 or LOC100272980 or LOC100284821 or LOC100272980 or LOC100284821 or LOC100272665 or LOC100284821 or LOC103639250 or LOC100284821 or LOC100282854 or LOC100284821 or LOC100384630 or LOC100284821 or LOC100381485 or LOC100284821 or LOC103633384 or LOC100284821 or LOC100216664 or LOC100284821 or LOC100280106 or LOC100284821 or LOC103629782 or LOC100284821 or LOC100273876 or LOC100284821 or LOC100282128 or LOC100284821 or LOC100284029 or LOC100284821 or LOC100274506 or LOC100284821 or LOC100277072 or LOC100284821 or gl8 or LOC100284821 or LOC542459 or LOC100284821 or LOC542364 or LOC100284821 or LOC100382854 or LOC100284821 or LOC103653730 or LOC100284821 or LOC100272578 or LOC100284821 or GRMZM2G005107 or LOC100284821 or LOC100191925 or LOC100284821 or LOC100286255 or LOC100284821 or LOC103646607 or LOC100284821 or LOC103646611 or LOC100284821 or LOC100282413 or LOC100284821 or LOC103648195 or LOC100284821 or LOC103648197 or LOC100284821 or LOC100273217 or LOC100284821 or LOC100193894 or LOC100284821 or LOC100282692 or LOC100284821 or ts2 or LOC100284821 or LOC100192507 or LOC100284821 or LOC100272357 or LOC100284821 or LOC100383565 or LOC100284821 or LOC100286139 or LOC100284821 or LOC542363 or LOC100284821 or LOC103644286 or GRMZM2G344911 or GRMZM2G445384 or GRMZM2G344911 or LOC100284583 or GRMZM2G344911 or GRMZM2G316789 or GRMZM2G344911 or LOC103653744 or GRMZM2G344911 or LOC100281855 or GRMZM2G344911 or LOC103655008 or GRMZM2G344911 or LOC103650303 or GRMZM2G344911 or LOC100273624 or GRMZM2G344911 or GRMZM2G358051 or GRMZM2G344911 or LOC100383092 or GRMZM2G344911 or GRMZM2G118183 or GRMZM2G344911 or GRMZM2G416110 or GRMZM2G344911 or LOC100273168 or GRMZM2G344911 or LOC103504713 or GRMZM2G344911 or GRMZM2G059361 or GRMZM2G344911 or LOC100272980 or GRMZM2G344911 or LOC100272980 or GRMZM2G344911 or LOC100272665 or GRMZM2G344911 or LOC103639250 or GRMZM2G344911 or LOC100282854 or GRMZM2G344911 or LOC100384630 or GRMZM2G344911 or LOC100381485 or GRMZM2G344911 or LOC103633384 or GRMZM2G344911 or LOC100216664 or GRMZM2G344911 or LOC100280106 or GRMZM2G344911 or LOC103629782 or GRMZM2G344911 or LOC100273876 or GRMZM2G344911 or LOC100282128 or GRMZM2G344911 or LOC100284029 or GRMZM2G344911 or LOC100274506 or GRMZM2G344911 or LOC100277072 or GRMZM2G344911 or gl8 or GRMZM2G344911 or LOC542459 or GRMZM2G344911 or LOC542364 or GRMZM2G344911 or LOC100382854 or GRMZM2G344911 or LOC103653730 or GRMZM2G344911 or LOC100272578 or GRMZM2G344911 or GRMZM2G005107 or GRMZM2G344911 or LOC100191925 or GRMZM2G344911 or LOC100286255 or GRMZM2G344911 or LOC103646607 or GRMZM2G344911 or LOC103646611 or GRMZM2G344911 or LOC100282413 or GRMZM2G344911 or LOC103648195 or GRMZM2G344911 or LOC103648197 or GRMZM2G344911 or LOC100273217 or GRMZM2G344911 or LOC100193894 or GRMZM2G344911 or LOC100282692 or GRMZM2G344911 or ts2 or GRMZM2G344911 or LOC100192507 or GRMZM2G344911 or LOC100272357 or GRMZM2G344911 or LOC100383565 or GRMZM2G344911 or LOC100286139 or GRMZM2G344911 or LOC542363 or GRMZM2G344911 or LOC103644286 or GRMZM2G445384 or LOC100284583 or GRMZM2G445384 or GRMZM2G316789 or GRMZM2G445384 or LOC103653744 or GRMZM2G445384 or LOC100281855 or GRMZM2G445384 or LOC103655008 or GRMZM2G445384 or LOC103650303 or GRMZM2G445384 or LOC100273624 or GRMZM2G445384 or GRMZM2G358051 or GRMZM2G445384 or LOC100383092 or GRMZM2G445384 or GRMZM2G118183 or GRMZM2G445384 or GRMZM2G416110 or GRMZM2G445384 or LOC100273168 or GRMZM2G445384 or LOC103504713 or GRMZM2G445384 or GRMZM2G059361 or GRMZM2G445384 or LOC100272980 or GRMZM2G445384 or LOC100272980 or GRMZM2G445384 or LOC100272665 or GRMZM2G445384 or LOC103639250 or GRMZM2G445384 or LOC100282854 or GRMZM2G445384 or LOC100384630 or GRMZM2G445384 or LOC100381485 or GRMZM2G445384 or LOC103633384 or GRMZM2G445384 or LOC100216664 or GRMZM2G445384 or LOC100280106 or GRMZM2G445384 or LOC103629782 or GRMZM2G445384 or LOC100273876 or GRMZM2G445384 or LOC100282128 or GRMZM2G445384 or LOC100284029 or GRMZM2G445384 or LOC100274506 or GRMZM2G445384 or LOC100277072 or GRMZM2G445384 or gl8 or GRMZM2G445384 or LOC542459 or GRMZM2G445384 or LOC542364 or GRMZM2G445384 or LOC100382854 or GRMZM2G445384 or LOC103653730 or GRMZM2G445384 or LOC100272578 or GRMZM2G445384 or GRMZM2G005107 or GRMZM2G445384 or LOC100191925 or GRMZM2G445384 or LOC100286255 or GRMZM2G445384 or LOC103646607 or GRMZM2G445384 or LOC103646611 or GRMZM2G445384 or LOC100282413 or GRMZM2G445384 or LOC103648195 or GRMZM2G445384 or LOC103648197 or GRMZM2G445384 or LOC100273217 or GRMZM2G445384 or LOC100193894 or GRMZM2G445384 or LOC100282692 or GRMZM2G445384 or ts2 or GRMZM2G445384 or LOC100192507 or GRMZM2G445384 or LOC100272357 or GRMZM2G445384 or LOC100383565 or GRMZM2G445384 or LOC100286139 or GRMZM2G445384 or LOC542363 or GRMZM2G445384 or LOC103644286 or LOC100284583 or GRMZM2G316789 or LOC100284583 or LOC103653744 or LOC100284583 or LOC100281855 or LOC100284583 or LOC103655008 or LOC100284583 or LOC103650303 or LOC100284583 or LOC100273624 or LOC100284583 or GRMZM2G358051 or LOC100284583 or LOC100383092 or LOC100284583 or GRMZM2G118183 or LOC100284583 or GRMZM2G416110 or LOC100284583 or LOC100273168 or LOC100284583 or LOC103504713 or LOC100284583 or GRMZM2G059361 or LOC100284583 or LOC100272980 or LOC100284583 or LOC100272980 or LOC100284583 or LOC100272665 or LOC100284583 or LOC103639250 or LOC100284583 or LOC100282854 or LOC100284583 or LOC100384630 or LOC100284583 or LOC100381485 or LOC100284583 or LOC103633384 or LOC100284583 or LOC100216664 or LOC100284583 or LOC100280106 or LOC100284583 or LOC103629782 or LOC100284583 or LOC100273876 or LOC100284583 or LOC100282128 or LOC100284583 or LOC100284029 or LOC100284583 or LOC100274506 or LOC100284583 or LOC100277072 or LOC100284583 or gl8 or LOC100284583 or LOC542459 or LOC100284583 or LOC542364 or LOC100284583 or LOC100382854 or LOC100284583 or LOC103653730 or LOC100284583 or LOC100272578 or LOC100284583 or GRMZM2G005107 or LOC100284583 or LOC100191925 or LOC100284583 or LOC100286255 or LOC100284583 or LOC103646607 or LOC100284583 or LOC103646611 or LOC100284583 or LOC100282413 or LOC100284583 or LOC103648195 or LOC100284583 or LOC103648197 or LOC100284583 or LOC100273217 or LOC100284583 or LOC100193894 or LOC100284583 or LOC100282692 or LOC100284583 or ts2 or LOC100284583 or LOC100192507 or LOC100284583 or LOC100272357 or LOC100284583 or LOC100383565 or LOC100284583 or LOC100286139 or LOC100284583 or LOC542363 or LOC100284583 or LOC103644286 or GRMZM2G316789 or LOC103653744 or GRMZM2G316789 or LOC100281855 or GRMZM2G316789 or LOC103655008 or GRMZM2G316789 or LOC103650303 or GRMZM2G316789 or LOC100273624 or GRMZM2G316789 or GRMZM2G358051 or GRMZM2G316789 or LOC100383092 or GRMZM2G316789 or GRMZM2G118183 or GRMZM2G316789 or GRMZM2G416110 or GRMZM2G316789 or LOC100273168 or GRMZM2G316789 or LOC103504713 or GRMZM2G316789 or GRMZM2G059361 or GRMZM2G316789 or LOC100272980 or GRMZM2G316789 or LOC100272980 or GRMZM2G316789 or LOC100272665 or GRMZM2G316789 or LOC103639250 or GRMZM2G316789 or LOC100282854 or GRMZM2G316789 or LOC100384630 or GRMZM2G316789 or LOC100381485 or GRMZM2G316789 or LOC103633384 or GRMZM2G316789 or LOC100216664 or GRMZM2G316789 or LOC100280106 or GRMZM2G316789 or LOC103629782 or GRMZM2G316789 or LOC100273876 or GRMZM2G316789 or LOC100282128 or GRMZM2G316789 or LOC100284029 or GRMZM2G316789 or LOC100274506 or GRMZM2G316789 or LOC100277072 or GRMZM2G316789 or gl8 or GRMZM2G316789 or LOC542459 or GRMZM2G316789 or LOC542364 or GRMZM2G316789 or LOC100382854 or GRMZM2G316789 or LOC103653730 or GRMZM2G316789 or LOC100272578 or GRMZM2G316789 or GRMZM2G005107 or GRMZM2G316789 or LOC100191925 or GRMZM2G316789 or LOC100286255 or GRMZM2G316789 or LOC103646607 or GRMZM2G316789 or LOC103646611 or GRMZM2G316789 or LOC100282413 or GRMZM2G316789 or LOC103648195 or GRMZM2G316789 or LOC103648197 or GRMZM2G316789 or LOC100273217 or GRMZM2G316789 or LOC100193894 or GRMZM2G316789 or LOC100282692 or GRMZM2G316789 or ts2 or GRMZM2G316789 or LOC100192507 or GRMZM2G316789 or LOC100272357 or GRMZM2G316789 or LOC100383565 or GRMZM2G316789 or LOC100286139 or GRMZM2G316789 or LOC542363 or GRMZM2G316789 or LOC103644286 or LOC103653744 or LOC100281855 or LOC103653744 or LOC103655008 or LOC103653744 or LOC103650303 or LOC103653744 or LOC100273624 or LOC103653744 or GRMZM2G358051 or LOC103653744 or LOC100383092 or LOC103653744 or GRMZM2G118183 or LOC103653744 or GRMZM2G416110 or LOC103653744 or LOC100273168 or LOC103653744 or LOC103504713 or LOC103653744 or GRMZM2G059361 or LOC103653744 or LOC100272980 or LOC103653744 or LOC100272980 or LOC103653744 or LOC100272665 or LOC103653744 or LOC103639250 or LOC103653744 or LOC100282854 or LOC103653744 or LOC100384630 or LOC103653744 or LOC100381485 or LOC103653744 or LOC103633384 or LOC103653744 or LOC100216664 or LOC103653744 or LOC100280106 or LOC103653744 or LOC103629782 or LOC103653744 or LOC100273876 or LOC103653744 or LOC100282128 or LOC103653744 or LOC100284029 or LOC103653744 or LOC100274506 or LOC103653744 or LOC100277072 or LOC103653744 or gl8 or LOC103653744 or LOC542459 or LOC103653744 or LOC542364 or LOC103653744 or LOC100382854 or LOC103653744 or LOC103653730 or LOC103653744 or LOC100272578 or LOC103653744 or GRMZM2G005107 or LOC103653744 or LOC100191925 or LOC103653744 or LOC100286255 or LOC103653744 or LOC103646607 or LOC103653744 or LOC103646611 or LOC103653744 or LOC100282413 or LOC103653744 or LOC103648195 or LOC103653744 or LOC103648197 or LOC103653744 or LOC100273217 or LOC103653744 or LOC100193894 or LOC103653744 or LOC100282692 or LOC103653744 or ts2 or LOC103653744 or LOC100192507 or LOC103653744 or LOC100272357 or LOC103653744 or LOC100383565 or LOC103653744 or LOC100286139 or LOC103653744 or LOC542363 or LOC103653744 or LOC103644286 or LOC100281855 or LOC103655008 or LOC100281855 or LOC103650303 or LOC100281855 or LOC100273624 or LOC100281855 or GRMZM2G358051 or LOC100281855 or LOC100383092 or LOC100281855 or GRMZM2G118183 or LOC100281855 or GRMZM2G416110 or LOC100281855 or LOC100273168 or LOC100281855 or LOC103504713 or LOC100281855 or GRMZM2G059361 or LOC100281855 or LOC100272980 or LOC100281855 or LOC100272980 or LOC100281855 or LOC100272665 or LOC100281855 or LOC103639250 or LOC100281855 or LOC100282854 or LOC100281855 or LOC100384630 or LOC100281855 or LOC100381485 or LOC100281855 or LOC103633384 or LOC100281855 or LOC100216664 or LOC100281855 or LOC100280106 or LOC100281855 or LOC103629782 or LOC100281855 or LOC100273876 or LOC100281855 or LOC100282128 or LOC100281855 or LOC100284029 or LOC100281855 or LOC100274506 or LOC100281855 or LOC100277072 or LOC100281855 or gl8 or LOC100281855 or LOC542459 or LOC100281855 or LOC542364 or LOC100281855 or LOC100382854 or LOC100281855 or LOC103653730 or LOC100281855 or LOC100272578 or LOC100281855 or GRMZM2G005107 or LOC100281855 or LOC100191925 or LOC100281855 or LOC100286255 or LOC100281855 or LOC103646607 or LOC100281855 or LOC103646611 or LOC100281855 or LOC100282413 or LOC100281855 or LOC103648195 or LOC100281855 or LOC103648197 or LOC100281855 or LOC100273217 or LOC100281855 or LOC100193894 or LOC100281855 or LOC100282692 or LOC100281855 or ts2 or LOC100281855 or LOC100192507 or LOC100281855 or LOC100272357 or LOC100281855 or LOC100383565 or LOC100281855 or LOC100286139 or LOC100281855 or LOC542363 or LOC100281855 or LOC103644286 or LOC103655008 or LOC103650303 or LOC103655008 or LOC100273624 or LOC103655008 or GRMZM2G358051 or LOC103655008 or LOC100383092 or LOC103655008 or GRMZM2G118183 or LOC103655008 or GRMZM2G416110 or LOC103655008 or LOC100273168 or LOC103655008 or LOC103504713 or LOC103655008 or GRMZM2G059361 or LOC103655008 or LOC100272980 or LOC103655008 or LOC100272980 or LOC103655008 or LOC100272665 or LOC103655008 or LOC103639250 or LOC103655008 or LOC100282854 or LOC103655008 or LOC100384630 or LOC103655008 or LOC100381485 or LOC103655008 or LOC103633384 or LOC103655008 or LOC100216664 or LOC103655008 or LOC100280106 or LOC103655008 or LOC103629782 or LOC103655008 or LOC100273876 or LOC103655008 or LOC100282128 or LOC103655008 or LOC100284029 or LOC103655008 or LOC100274506 or LOC103655008 or LOC100277072 or LOC103655008 or gl8 or LOC103655008 or LOC542459 or LOC103655008 or LOC542364 or LOC103655008 or LOC100382854 or LOC103655008 or LOC103653730 or LOC103655008 or LOC100272578 or LOC103655008 or GRMZM2G005107 or LOC103655008 or LOC100191925 or LOC103655008 or LOC100286255 or LOC103655008 or LOC103646607 or LOC103655008 or LOC103646611 or LOC103655008 or LOC100282413 or LOC103655008 or LOC103648195 or LOC103655008 or LOC103648197 or LOC103655008 or LOC100273217 or LOC103655008 or LOC100193894 or LOC103655008 or LOC100282692 or LOC103655008 or ts2 or LOC103655008 or LOC100192507 or LOC103655008 or LOC100272357 or LOC103655008 or LOC100383565 or LOC103655008 or LOC100286139 or LOC103655008 or LOC542363 or LOC103655008 or LOC103644286 or LOC103650303 or LOC100273624 or LOC103650303 or GRMZM2G358051 or LOC103650303 or LOC100383092 or LOC103650303 or GRMZM2G118183 or LOC103650303 or GRMZM2G416110 or LOC103650303 or LOC100273168 or LOC103650303 or LOC103504713 or LOC103650303 or GRMZM2G059361 or LOC103650303 or LOC100272980 or LOC103650303 or LOC100272980 or LOC103650303 or LOC100272665 or LOC103650303 or LOC103639250 or LOC103650303 or LOC100282854 or LOC103650303 or LOC100384630 or LOC103650303 or LOC100381485 or LOC103650303 or LOC103633384 or LOC103650303 or LOC100216664 or LOC103650303 or LOC100280106 or LOC103650303 or LOC103629782 or LOC103650303 or LOC100273876 or LOC103650303 or LOC100282128 or LOC103650303 or LOC100284029 or LOC103650303 or LOC100274506 or LOC103650303 or LOC100277072 or LOC103650303 or gl8 or LOC103650303 or LOC542459 or LOC103650303 or LOC542364 or LOC103650303 or LOC100382854 or LOC103650303 or LOC103653730 or LOC103650303 or LOC100272578 or LOC103650303 or GRMZM2G005107 or LOC103650303 or LOC100191925 or LOC103650303 or LOC100286255 or LOC103650303 or LOC103646607 or LOC103650303 or LOC103646611 or LOC103650303 or LOC100282413 or LOC103650303 or LOC103648195 or LOC103650303 or LOC103648197 or LOC103650303 or LOC100273217 or LOC103650303 or LOC100193894 or LOC103650303 or LOC100282692 or LOC103650303 or ts2 or LOC103650303 or LOC100192507 or LOC103650303 or LOC100272357 or LOC103650303 or LOC100383565 or LOC103650303 or LOC100286139 or LOC103650303 or LOC542363 or LOC103650303 or LOC103644286 or LOC100273624 or GRMZM2G358051 or LOC100273624 or LOC100383092 or LOC100273624 or GRMZM2G118183 or LOC100273624 or GRMZM2G416110 or LOC100273624 or LOC100273168 or LOC100273624 or LOC103504713 or LOC100273624 or GRMZM2G059361 or LOC100273624 or LOC100272980 or LOC100273624 or LOC100272980 or LOC100273624 or LOC100272665 or LOC100273624 or LOC103639250 or LOC100273624 or LOC100282854 or LOC100273624 or LOC100384630 or LOC100273624 or LOC100381485 or LOC100273624 or LOC103633384 or LOC100273624 or LOC100216664 or LOC100273624 or LOC100280106 or LOC100273624 or LOC103629782 or LOC100273624 or LOC100273876 or LOC100273624 or LOC100282128 or LOC100273624 or LOC100284029 or LOC100273624 or LOC100274506 or LOC100273624 or LOC100277072 or LOC100273624 or gl8 or LOC100273624 or LOC542459 or LOC100273624 or LOC542364 or LOC100273624 or LOC100382854 or LOC100273624 or LOC103653730 or LOC100273624 or LOC100272578 or LOC100273624 or GRMZM2G005107 or LOC100273624 or LOC100191925 or LOC100273624 or LOC100286255 or LOC100273624 or LOC103646607 or LOC100273624 or LOC103646611 or LOC100273624 or LOC100282413 or LOC100273624 or LOC103648195 or LOC100273624 or LOC103648197 or LOC100273624 or LOC100273217 or LOC100273624 or LOC100193894 or LOC100273624 or LOC100282692 or LOC100273624 or ts2 or LOC100273624 or LOC100192507 or LOC100273624 or LOC100272357 or LOC100273624 or LOC100383565 or LOC100273624 or LOC100286139 or LOC100273624 or LOC542363 or LOC100273624 or LOC103644286 or GRMZM2G358051 or LOC100383092 or GRMZM2G358051 or GRMZM2G118183 or GRMZM2G358051 or GRMZM2G416110 or GRMZM2G358051 or LOC100273168 or GRMZM2G358051 or LOC103504713 or GRMZM2G358051 or GRMZM2G059361 or GRMZM2G358051 or LOC100272980 or GRMZM2G358051 or LOC100272980 or GRMZM2G358051 or LOC100272665 or GRMZM2G358051 or LOC103639250 or GRMZM2G358051 or LOC100282854 or GRMZM2G358051 or LOC100384630 or GRMZM2G358051 or LOC100381485 or GRMZM2G358051 or LOC103633384 or GRMZM2G358051 or LOC100216664 or GRMZM2G358051 or LOC100280106 or GRMZM2G358051 or LOC103629782 or GRMZM2G358051 or LOC100273876 or GRMZM2G358051 or LOC100282128 or GRMZM2G358051 or LOC100284029 or GRMZM2G358051 or LOC100274506 or GRMZM2G358051 or LOC100277072 or GRMZM2G358051 or gl8 or GRMZM2G358051 or LOC542459 or GRMZM2G358051 or LOC542364 or GRMZM2G358051 or LOC100382854 or GRMZM2G358051 or LOC103653730 or GRMZM2G358051 or LOC100272578 or GRMZM2G358051 or GRMZM2G005107 or GRMZM2G358051 or LOC100191925 or GRMZM2G358051 or LOC100286255 or GRMZM2G358051 or LOC103646607 or GRMZM2G358051 or LOC103646611 or GRMZM2G358051 or LOC100282413 or GRMZM2G358051 or LOC103648195 or GRMZM2G358051 or LOC103648197 or GRMZM2G358051 or LOC100273217 or GRMZM2G358051 or LOC100193894 or GRMZM2G358051 or LOC100282692 or GRMZM2G358051 or ts2 or GRMZM2G358051 or LOC100192507 or GRMZM2G358051 or LOC100272357 or GRMZM2G358051 or LOC100383565 or GRMZM2G358051 or LOC100286139 or GRMZM2G358051 or LOC542363 or GRMZM2G358051 or LOC103644286 or LOC100383092 or GRMZM2G118183 or LOC100383092 or GRMZM2G416110 or LOC100383092 or LOC100273168 or LOC100383092 or LOC103504713 or LOC100383092 or GRMZM2G059361 or LOC100383092 or LOC100272980 or LOC100383092 or LOC100272980 or LOC100383092 or LOC100272665 or LOC100383092 or LOC103639250 or LOC100383092 or LOC100282854 or LOC100383092 or LOC100384630 or LOC100383092 or LOC100381485 or LOC100383092 or LOC103633384 or LOC100383092 or LOC100216664 or LOC100383092 or LOC100280106 or LOC100383092 or LOC103629782 or LOC100383092 or LOC100273876 or LOC100383092 or LOC100282128 or LOC100383092 or LOC100284029 or LOC100383092 or LOC100274506 or LOC100383092 or LOC100277072 or LOC100383092 or gl8 or LOC100383092 or LOC542459 or LOC100383092 or LOC542364 or LOC100383092 or LOC100382854 or LOC100383092 or LOC103653730 or LOC100383092 or LOC100272578 or LOC100383092 or GRMZM2G005107 or LOC100383092 or LOC100191925 or LOC100383092 or LOC100286255 or LOC100383092 or LOC103646607 or LOC100383092 or LOC103646611 or LOC100383092 or LOC100282413 or LOC100383092 or LOC103648195 or LOC100383092 or LOC103648197 or LOC100383092 or LOC100273217 or LOC100383092 or LOC100193894 or LOC100383092 or LOC100282692 or LOC100383092 or ts2 or LOC100383092 or LOC100192507 or LOC100383092 or LOC100272357 or LOC100383092 or LOC100383565 or LOC100383092 or LOC100286139 or LOC100383092 or LOC542363 or LOC100383092 or LOC103644286 or GRMZM2G118183 or GRMZM2G416110 or GRMZM2G118183 or LOC100273168 or GRMZM2G118183 or LOC103504713 or GRMZM2G118183 or GRMZM2G059361 or GRMZM2G118183 or LOC100272980 or GRMZM2G118183 or LOC100272980 or GRMZM2G118183 or LOC100272665 or GRMZM2G118183 or LOC103639250 or GRMZM2G118183 or LOC100282854 or GRMZM2G118183 or LOC100384630 or GRMZM2G118183 or LOC100381485 or GRMZM2G118183 or LOC103633384 or GRMZM2G118183 or LOC100216664 or GRMZM2G118183 or LOC100280106 or GRMZM2G118183 or LOC103629782 or GRMZM2G118183 or LOC100273876 or GRMZM2G118183 or LOC100282128 or GRMZM2G118183 or LOC100284029 or GRMZM2G118183 or LOC100274506 or GRMZM2G118183 or LOC100277072 or GRMZM2G118183 or gl8 or GRMZM2G118183 or LOC542459 or GRMZM2G118183 or LOC542364 or GRMZM2G118183 or LOC100382854 or GRMZM2G118183 or LOC103653730 or GRMZM2G118183 or LOC100272578 or GRMZM2G118183 or GRMZM2G005107 or GRMZM2G118183 or LOC100191925 or GRMZM2G118183 or LOC100286255 or GRMZM2G118183 or LOC103646607 or GRMZM2G118183 or LOC103646611 or GRMZM2G118183 or LOC100282413 or GRMZM2G118183 or LOC103648195 or GRMZM2G118183 or LOC103648197 or GRMZM2G118183 or LOC100273217 or GRMZM2G118183 or LOC100193894 or GRMZM2G118183 or LOC100282692 or GRMZM2G118183 or ts2 or GRMZM2G118183 or LOC100192507 or GRMZM2G118183 or LOC100272357 or GRMZM2G118183 or LOC100383565 or GRMZM2G118183 or LOC100286139 or GRMZM2G118183 or LOC542363 or GRMZM2G118183 or LOC103644286 or GRMZM2G416110 or LOC100273168 or GRMZM2G416110 or LOC103504713 or GRMZM2G416110 or GRMZM2G059361 or GRMZM2G416110 or LOC100272980 or GRMZM2G416110 or LOC100272980 or GRMZM2G416110 or LOC100272665 or GRMZM2G416110 or LOC103639250 or GRMZM2G416110 or LOC100282854 or GRMZM2G416110 or LOC100384630 or GRMZM2G416110 or LOC100381485 or GRMZM2G416110 or LOC103633384 or GRMZM2G416110 or LOC100216664 or GRMZM2G416110 or LOC100280106 or GRMZM2G416110 or LOC103629782 or GRMZM2G416110 or LOC100273876 or GRMZM2G416110 or LOC100282128 or GRMZM2G416110 or LOC100284029 or GRMZM2G416110 or LOC100274506 or GRMZM2G416110 or LOC100277072 or GRMZM2G416110 or gl8 or GRMZM2G416110 or LOC542459 or GRMZM2G416110 or LOC542364 or GRMZM2G416110 or LOC100382854 or GRMZM2G416110 or LOC103653730 or GRMZM2G416110 or LOC100272578 or GRMZM2G416110 or GRMZM2G005107 or GRMZM2G416110 or LOC100191925 or GRMZM2G416110 or LOC100286255 or GRMZM2G416110 or LOC103646607 or GRMZM2G416110 or LOC103646611 or GRMZM2G416110 or LOC100282413 or GRMZM2G416110 or LOC103648195 or GRMZM2G416110 or LOC103648197 or GRMZM2G416110 or LOC100273217 or GRMZM2G416110 or LOC100193894 or GRMZM2G416110 or LOC100282692 or GRMZM2G416110 or ts2 or GRMZM2G416110 or LOC100192507 or GRMZM2G416110 or LOC100272357 or GRMZM2G416110 or LOC100383565 or GRMZM2G416110 or LOC100286139 or GRMZM2G416110 or LOC542363 or GRMZM2G416110 or LOC103644286 or LOC100273168 or LOC103504713 or LOC100273168 or GRMZM2G059361 or LOC100273168 or LOC100272980 or LOC100273168 or LOC100272980 or LOC100273168 or LOC100272665 or LOC100273168 or LOC103639250 or LOC100273168 or LOC100282854 or LOC100273168 or LOC100384630 or LOC100273168 or LOC100381485 or LOC100273168 or LOC103633384 or LOC100273168 or LOC100216664 or LOC100273168 or LOC100280106 or LOC100273168 or LOC103629782 or LOC100273168 or LOC100273876 or LOC100273168 or LOC100282128 or LOC100273168 or LOC100284029 or LOC100273168 or LOC100274506 or LOC100273168 or LOC100277072 or LOC100273168 or gl8 or LOC100273168 or LOC542459 or LOC100273168 or LOC542364 or LOC100273168 or LOC100382854 or LOC100273168 or LOC103653730 or LOC100273168 or LOC100272578 or LOC100273168 or GRMZM2G005107 or LOC100273168 or LOC100191925 or LOC100273168 or LOC100286255 or LOC100273168 or LOC103646607 or LOC100273168 or LOC103646611 or LOC100273168 or LOC100282413 or LOC100273168 or LOC103648195 or LOC100273168 or LOC103648197 or LOC100273168 or LOC100273217 or LOC100273168 or LOC100193894 or LOC100273168 or LOC100282692 or LOC100273168 or ts2 or LOC100273168 or LOC100192507 or LOC100273168 or LOC100272357 or LOC100273168 or LOC100383565 or LOC100273168 or LOC100286139 or LOC100273168 or LOC542363 or LOC100273168 or LOC103644286 or LOC103504713 or GRMZM2G059361 or LOC103504713 or LOC100272980 or LOC103504713 or LOC100272980 or LOC103504713 or LOC100272665 or LOC103504713 or LOC103639250 or LOC103504713 or LOC100282854 or LOC103504713 or LOC100384630 or LOC103504713 or LOC100381485 or LOC103504713 or LOC103633384 or LOC103504713 or LOC100216664 or LOC103504713 or LOC100280106 or LOC103504713 or LOC103629782 or LOC103504713 or LOC100273876 or LOC103504713 or LOC100282128 or LOC103504713 or LOC100284029 or LOC103504713 or LOC100274506 or LOC103504713 or LOC100277072 or LOC103504713 or gl8 or LOC103504713 or LOC542459 or LOC103504713 or LOC542364 or LOC103504713 or LOC100382854 or LOC103504713 or LOC103653730 or LOC103504713 or LOC100272578 or LOC103504713 or GRMZM2G005107 or LOC103504713 or LOC100191925 or LOC103504713 or LOC100286255 or LOC103504713 or LOC103646607 or LOC103504713 or LOC103646611 or LOC103504713 or LOC100282413 or LOC103504713 or LOC103648195 or LOC103504713 or LOC103648197 or LOC103504713 or LOC100273217 or LOC103504713 or LOC100193894 or LOC103504713 or LOC100282692 or LOC103504713 or ts2 or LOC103504713 or LOC100192507 or LOC103504713 or LOC100272357 or LOC103504713 or LOC100383565 or LOC103504713 or LOC100286139 or LOC103504713 or LOC542363 or LOC103504713 or LOC103644286 or GRMZM2G059361 or LOC100272980 or GRMZM2G059361 or LOC100272980 or GRMZM2G059361 or LOC100272665 or GRMZM2G059361 or LOC103639250 or GRMZM2G059361 or LOC100282854 or GRMZM2G059361 or LOC100384630 or GRMZM2G059361 or LOC100381485 or GRMZM2G059361 or LOC103633384 or GRMZM2G059361 or LOC100216664 or GRMZM2G059361 or LOC100280106 or GRMZM2G059361 or LOC103629782 or GRMZM2G059361 or LOC100273876 or GRMZM2G059361 or LOC100282128 or GRMZM2G059361 or LOC100284029 or GRMZM2G059361 or LOC100274506 or GRMZM2G059361 or LOC100277072 or GRMZM2G059361 or gl8 or GRMZM2G059361 or LOC542459 or GRMZM2G059361 or LOC542364 or GRMZM2G059361 or LOC100382854 or GRMZM2G059361 or LOC103653730 or GRMZM2G059361 or LOC100272578 or GRMZM2G059361 or GRMZM2G005107 or GRMZM2G059361 or LOC100191925 or GRMZM2G059361 or LOC100286255 or GRMZM2G059361 or LOC103646607 or GRMZM2G059361 or LOC103646611 or GRMZM2G059361 or LOC100282413 or GRMZM2G059361 or LOC103648195 or GRMZM2G059361 or LOC103648197 or GRMZM2G059361 or LOC100273217 or GRMZM2G059361 or LOC100193894 or GRMZM2G059361 or LOC100282692 or GRMZM2G059361 or ts2 or GRMZM2G059361 or LOC100192507 or GRMZM2G059361 or LOC100272357 or GRMZM2G059361 or LOC100383565 or GRMZM2G059361 or LOC100286139 or GRMZM2G059361 or LOC542363 or GRMZM2G059361 or LOC103644286 or LOC100272980 or LOC100272980 or LOC100272980 or LOC100272665 or LOC100272980 or LOC103639250 or LOC100272980 or LOC100282854 or LOC100272980 or LOC100384630 or LOC100272980 or LOC100381485 or LOC100272980 or LOC103633384 or LOC100272980 or LOC100216664 or LOC100272980 or LOC100280106 or LOC100272980 or LOC103629782 or LOC100272980 or LOC100273876 or LOC100272980 or LOC100282128 or LOC100272980 or LOC100284029 or LOC100272980 or LOC100274506 or LOC100272980 or LOC100277072 or LOC100272980 or gl8 or LOC100272980 or LOC542459 or LOC100272980 or LOC542364 or LOC100272980 or LOC100382854 or LOC100272980 or LOC103653730 or LOC100272980 or LOC100272578 or LOC100272980 or GRMZM2G005107 or LOC100272980 or LOC100191925 or LOC100272980 or LOC100286255 or LOC100272980 or LOC103646607 or LOC100272980 or LOC103646611 or LOC100272980 or LOC100282413 or LOC100272980 or LOC103648195 or LOC100272980 or LOC103648197 or LOC100272980 or LOC100273217 or LOC100272980 or LOC100193894 or LOC100272980 or LOC100282692 or LOC100272980 or ts2 or LOC100272980 or LOC100192507 or LOC100272980 or LOC100272357 or LOC100272980 or LOC100383565 or LOC100272980 or LOC100286139 or LOC100272980 or LOC542363 or LOC100272980 or LOC103644286 or LOC100272980 or LOC100272665 or LOC100272980 or LOC103639250 or LOC100272980 or LOC100282854 or LOC100272980 or LOC100384630 or LOC100272980 or LOC100381485 or LOC100272980 or LOC103633384 or LOC100272980 or LOC100216664 or LOC100272980 or LOC100280106 or LOC100272980 or LOC103629782 or LOC100272980 or LOC100273876 or LOC100272980 or LOC100282128 or LOC100272980 or LOC100284029 or LOC100272980 or LOC100274506 or LOC100272980 or LOC100277072 or LOC100272980 or gl8 or LOC100272980 or LOC542459 or LOC100272980 or LOC542364 or LOC100272980 or LOC100382854 or LOC100272980 or LOC103653730 or LOC100272980 or LOC100272578 or LOC100272980 or GRMZM2G005107 or LOC100272980 or LOC100191925 or LOC100272980 or LOC100286255 or LOC100272980 or LOC103646607 or

(continued) LOC100272980 or LOC103646611 or LOC100272980 or LOC100282413 or LOC100272980 or LOC103648195 or LOC100272980 or LOC103648197 or LOC100272980 or LOC100273217 or LOC100272980 or LOC100193894 or LOC100272980 or LOC100282692 or LOC100272980 or ts2 or LOC100272980

Biosynthesis of ansamycins
1. sedoheptulose-7-phosphate D-glyceraldehyde-3-phosphate glycolaldehydetransferase|sedoheptulose-7-phosphate D-glyceraldehyde-3-phosphate glycolaldehydetransferase
   D-Ribose 5-Phosphate + Aminofructose 6-Phosphate ⇌ D-Sedoheptulose-7-P + Iminoerythrose 4-Phosphate  ( Bundle sheath plastid)
   Genes: LOC100279513 or LOC103646666

quercetin glycoside biosynthesis (Arabidopsis)
1. UDP-glucose flavonol 7-O-beta-D-glucosyltransferase
   UDP-Glucose + Quercetin ⇌ UDP + Quercimeritrin  ( Bundle sheath cytosol)
2. UDP-glucose flavonol 7-O-beta-D-glucosyltransferase
   UDP-Glucose + Quercetin ⇌ UDP + Quercimeritrin  ( Mesophyll cytosol)

superpathway of purine nucleotides de novo biosynthesis II
1. glycinamide ribonucleotide transformylase
   ATP + Carboxyl-Group + 5-Phospho-Ribosyl-Glycineamide → Orthophosphate + ADP + 5-P-Ribosyl-N-Formylglycineamide  ( Bundle sheath plastid)
   Genes: LOC100272448 or LOC100282733
2. glycinamide ribonucleotide transformylase
   ATP + Carboxyl-Group + 5-Phospho-Ribosyl-Glycineamide → Orthophosphate + ADP + 5-P-Ribosyl-N-Formylglycineamide  ( Mesophyll plastid)
   Genes: LOC100272448 or LOC100282733

mannitol degradation II
1. mannitol NAD+ 1-oxidoreductase
   NAD + Mannitol ⇌ D-Mannose + H+ + NADH  ( Bundle sheath cytosol)
   Genes: AC234163.1_FG004 or LOC100281336 or AC234163.1_FGP002 or LOC100281336 or LOC100273263 or LOC100281336 or LOC100191885 or AC234163.1_FGP002 or LOC100273263 or AC234163.1_FGP002 or LOC100191885 or LOC100273263 or LOC100191885
2. mannitol NAD+ 1-oxidoreductase
   NAD + Mannitol ⇌ D-Mannose + H+ + NADH  ( Mesophyll cytosol)
   Genes: AC234163.1_FG004 or LOC100281336 or AC234163.1_FGP002 or LOC100281336 or LOC100273263 or LOC100281336 or LOC100191885 or AC234163.1_FGP002 or LOC100273263 or AC234163.1_FGP002 or LOC100191885 or LOC100273263 or LOC100191885

formaldehyde oxidation II (glutathione-dependent)
1. S-(hydroxymethyl)glutathione NADP+ oxidoreductase
   NADP + S-(Hydroxymethyl)Glutathione → H+ + NADPH + S-Formylglutathione  ( Bundle sheath cytosol)
   Genes: LOC100273217 or LOC542459
2. S-(hydroxymethyl)glutathione NADP+ oxidoreductase
   NADP + S-(Hydroxymethyl)Glutathione → H+ + NADPH + S-Formylglutathione  ( Mesophyll cytosol)
   Genes: LOC100273217 or LOC542459

ophiobolin F biosynthesis
1. geranylgeranyl-diphosphate isopentenyl-diphosphate transtransferase
   Geranylgeranyl Diphosphate + Delta3-Isopentenyl-Pp → Diphosphate + All-Trans-Pentaprenyl Diphosphate  ( Bundle sheath plastid)
   Genes: LOC100191875
2. geranylgeranyl-diphosphate isopentenyl-diphosphate transtransferase
   Geranylgeranyl Diphosphate + Delta3-Isopentenyl-Pp → Diphosphate + All-Trans-Pentaprenyl Diphosphate  ( Mesophyll plastid)
   Genes: LOC100191875

UREA CYCLE
1. rxn07456
   2 ATP + HCO3 + Ammonia ⇌ Orthophosphate + 2 ADP + Carbamoyl Phosphate  ( Bundle sheath plastid)
   Genes: LOC103651512 or LOC103636016 or LOC103651512 or LOC100193467 or LOC103636016 or LOC100193467